AGORA2 Escherichia coli 99 1753: Reactions with no subsystem
Organism: Escherichia coli 99 1753
39 reactions and 21 genes.

1. ATP synthase (four protons for one ATP), periplasmatic (ATPS4pp)
   ADP [cytosol] + 4 H+ [periplasm] + phosphate [cytosol] => ATP [cytosol] + H2O [cytosol] + 3 H+ [cytosol]

2. cytochrome oxidase bd (ubiquinol-8: 2 protons), periplasmatic (CYTBDpp)
   2 H+ [cytosol] + 0.5 O2 [cytosol] + Ubiquinol-8 [cytosol] => H2O [cytosol] + 2 H+ [periplasm] + Ubiquinone-8 [cytosol]

3. formate dehydrogenase (quinone-8: 2 protons), periplasmatic (FDH2pp)
   Formate [cytosol] + 3 H+ [cytosol] + Ubiquinone-8 [cytosol] => CO2 [cytosol] + 2 H+ [periplasm] + Ubiquinol-8 [cytosol]

4. FMNH2-dependent monooxygenase (FDMO), EC 1.14.14.5
   Reduced FMN + Isethionic acid + O2 => FMN + glycolaldehyde + H2O + H+ + Sulfite  (cytosol)
   Genes: WP_000055981.1 or BB95_RS18020

5. FMNH2-dependent monooxygenase (methanesulfonate) (FDMO2), EC 1.14.14.34, 1.14.14.5, 1.14.14.
   Reduced FMN + methanesulfonate + O2 => formaldehyde + FMN + H2O + H+ + Sulfite  (cytosol)
   Genes: BB95_RS18020 or WP_000055981.1

6. FMNH2-dependent monooxygenase (ethanesulfonate) (FDMO3)
   ethanesulfonate + Reduced FMN + O2 => Acetaldehyde + FMN + H2O + H+ + Sulfite  (cytosol)
   Genes: BB95_RS18020 or WP_000055981.1

7. FMNH2-dependent monooxygenase (butanesulfonate) (FDMO4), EC 1.14.14.5
   butanesulfonate + Reduced FMN + O2 => Butanal + FMN + H2O + H+ + Sulfite  (cytosol)
   Genes: BB95_RS18020 or WP_000055981.1

8. FMN-dependent monooxygenase (hexanesulfonate) (FDMO5)
   Reduced FMN + hexanesulfonate + O2 => FMN + H2O + H+ + hexanal + Sulfite  (cytosol)
   Genes: BB95_RS18020 or WP_000055981.1

9. FMNH2-dependent monooxygenase (sulfoacetate) (FDMO6)
   Reduced FMN + O2 + sulfoacetate => FMN + glyoxylate + H2O + H+ + Sulfite  (cytosol)
   Genes: WP_000055981.1 or BB95_RS18020

10. Fe2 NAD oxidoreductase (FE2DH)
   2 Fe2+ + H+ + NAD+ <=> 2 Fe3+ + NADH  (cytosol)
   Genes: BB95_RS18610

11. bio1
   0.0030965 10-Formyltetrahydrofolate + 0.0030965 2-Demethylmenaquinone 8 + 0.0030965 5-Methyltetrahydrofolate + 0.0030965 acyl carrier protein + 0.025011 Peptidoglycan polymer (n subunits) + 0.0030965 Adenosylcobalamin + 0.42793 L-alanine + 0.0030965 S-Adenosyl-L-methionine + 0.2467 L-arginine + 0.20083 L-asparagine + 0.20083 L-aspartate + 40.1102 ATP + 0.0030965 calcium(2+) + 0.0030965 Chloride + 0.010648 cardiolipin (tetraoctadecanoyl, n-C18:0) + 0.010648 cardiolipin (14-methyl-hexadecanoyl, anteiso-C17) + 0.010648 cardiolipin (15-methyl-hexadecanoyl, iso-C17) + 0.0030965 CoA + 0.0030965 Co2+ + 0.025011 core oligosaccharide lipid A + 0.084104 CTP + 0.0030965 Cu2+ + 0.076147 L-cysteine + 0.01586 dATP + 0.016181 dCTP + 0.016181 dGTP + DNA replication + 0.02504 dTDP-L-rhamnose + 0.01586 dTTP + 0.0030965 FAD + 0.0030965 Fe2+ + 0.0030965 Fe3+ + 0.21909 L-glutamine + 0.21909 L-glutamate + 0.50987 Glycine + 0.0030965 Reduced glutathione + 0.13541 GTP + 35.5403 H2O + 0.079264 L-histidine + 0.2418 L-isoleucine + 0.0030965 potassium + 0.02504 KDO(2)-lipid IV(A) with laurate + 0.37539 L-leucine + 0.28544 L-lysine + 0.1278 L-methionine + 0.0030965 magnesium + 0.0030965 Mn2+ + 0.0030965 Menaquinone 8 + 0.0030965 NAD+ + 0.0030965 NADP+ + 0.010648 phosphatidylethanolamine (dioctadecanoyl, n-C18:0) + 0.010648 Phosphatidylethanolamine (14-methyl-hexadecanoyl, anteiso-C17) + 0.010648 Phosphatidylethanolamine (15-methyl-hexadecanoyl, iso-C17) + 0.010648 Phosphatidylglycerol (dioctadecanoyl, n-C18:0) + 0.010648 Phosphatidylglycerol (14-methyl-hexadecanoyl, anteiso-C17) + 0.010648 Phosphatidylglycerol (15-methyl-hexadecanoyl, iso-C17) + 0.15452 L-phenylalanine + 0.0030965 Protoheme + 0.18435 L-proline + Protein biosynthesis + 0.0030965 Putrescine + 0.0030965 Pyridoxal 5-phosphate + 0.0030965 Ubiquinone-8 + 0.0030965 Riboflavin + RNA transcription + 0.17946 L-serine + 0.0030965 Siroheme + 0.0030965 sulfate + 0.0030965 Spermidine + 0.0030965 5,6,7,8-Tetrahydrofolate + 0.0030965 Thiamine diphosphate + 0.21107 L-threonine + 0.047202 L-tryptophan + 0.12068 L-tyrosine + 0.025011 Undecaprenyl diphosphate + 0.090832 UTP + 0.35223 L-valine + 0.0030965 Zinc => 0.025011 Peptidoglycan polymer (n-1 subunits) + 40 ADP + 0.0030965 apoprotein + Produced biomass + 0.0030965 Cobinamide + 0.0030965 5,6-Dimethylbenzimidazole + 40 H+ + 39.9969 phosphate + 0.4846 Diphosphate  (cytosol)

12. flavin reductase (NAD) (FLVRx), EC 1.5.1.36, 1.5.1.41
   H+ + NADH + Riboflavin => NAD+ + Reduced riboflavin  (cytosol)
   Genes: BB95_RS20155

13. frdo (FRDO), EC 1.18.1.2
   Reduced ferredoxin + NADP+ => Oxidized ferredoxin + H+ + NADPH  (cytosol)
   Genes: WP_000796310.1 or BB95_RS02255 or WP_001287046.1

14. hydrogen:ferredoxin oxidoreductase (HYD4), EC 1.12.7.2
   Reduced ferredoxin => Oxidized ferredoxin + Hydrogen  (cytosol)

15. hydrogenase (ubiquinone-8: 2 protons), periplasmatic (HYD1pp)
   Hydrogen [cytosol] + 2 H+ [cytosol] + Ubiquinone-8 [cytosol] => 2 H+ [periplasm] + Ubiquinol-8 [cytosol]

16. Hydrogenase (menaquinone8: 2 protons), periplasmatic (HYD2pp)
   Hydrogen [cytosol] + 2 H+ [cytosol] + Menaquinone 8 [cytosol] => 2 H+ [periplasm] + Menaquinol 8 [cytosol]

17. Cytochrome oxidase, proton pump (Menaquinol), periplasmatic (CYOmqpp)
   4 H+ [cytosol] + Menaquinol 8 [cytosol] + 0.5 O2 [cytosol] => H2O [cytosol] + 4 H+ [periplasm] + Menaquinone 8 [cytosol]

18. NADH dehydrogenase (menaquinone-8 & 0 protons) (NADH10), EC 1.6.5.3
   H+ + Menaquinone 8 + NADH => Menaquinol 8 + NAD+  (cytosol)
   Genes: WP_001301763.1 or BB95_RS16400

19. cytochrome oxidase bd (menaquinol-8: 2 protons), periplasmatic (CYTBD2pp)
   2 H+ [cytosol] + Menaquinol 8 [cytosol] + 0.5 O2 [cytosol] => H2O [cytosol] + 2 H+ [periplasm] + Menaquinone 8 [cytosol]

20. Dimethyl sulfoxide reductase (Menaquinol 8) (DMSOR1), EC 1.8.5.3
   Dimethyl sulfoxide + Menaquinol 8 => Dimethyl sulfide + H2O + Menaquinone 8  (cytosol)
   Genes: (BB95_RS08735 or BB95_RS18215) and (BB95_RS08740 or BB95_RS18210) and (BB95_RS18205 or BB95_RS08745)

21. Dimethyl sulfoxide reductase (Menaquinol), periplasmatic (DMSORmqpp)
   Dimethyl sulfoxide [periplasm] + Menaquinol 8 [cytosol] => Dimethyl sulfide [periplasm] + H2O [periplasm] + Menaquinone 8 [cytosol]

22. Ammonia-forming cytochrome c nitrite reductase, periplasmic (Menaquinol), periplasmatic (NO2rPmqpp)
   2 H+ [periplasm] + 3 Menaquinol 8 [cytosol] + Nitrite [periplasm] => 2 H2O [periplasm] + 3 Menaquinone 8 [cytosol] + Ammonium [periplasm]

23. Nitrate reductase (Menaquinol-8), periplasmatic (NO3R2pp)
   2 H+ [cytosol] + Menaquinol 8 [cytosol] + Nitrate [cytosol] => H2O [cytosol] + 2 H+ [periplasm] + Menaquinone 8 [cytosol] + Nitrite [cytosol]

24. Cytochrome c nitrite reductase (NTRIR5), EC 1.7.2.2
   6 Ferricytochrome c + 2 H2O + Ammonium <=> 6 Ferrocytochrome C + 8 H+ + Nitrite  (cytosol)
   Genes: BB95_RS01430

25. Respiratory nitrate reductase, periplasmic (Menaquinol), periplasmatic (NO3rPmqpp)
   Menaquinol 8 [cytosol] + Nitrate [periplasm] => H2O [periplasm] + Menaquinone 8 [cytosol] + Nitrite [periplasm]

26. Ammonia-forming cytochrome c nitrite reductase, periplasmic (Ubiquinol), periplasmatic (NO2rPuqpp)
   2 H+ [periplasm] + Nitrite [periplasm] + 3 Ubiquinol-8 [cytosol] => 2 H2O [periplasm] + Ammonium [periplasm] + 3 Ubiquinone-8 [cytosol]

27. Trimethylamine N-oxide reductase (menaquinol 8) (TMAOR1), EC 1.6.6.9
   H+ + Menaquinol 8 + Trimethylamine N-oxide => H2O + Menaquinone 8 + trimethylamine  (cytosol)
   Genes: (BB95_RS08735 or BB95_RS18215) and (BB95_RS08740 or BB95_RS18210) and (BB95_RS18205 or BB95_RS08745)

28. Trimethylamine N-oxide reductase menaquinol 8 (extracellular) irreversible, periplasmatic (TMAOR1epp)
   H+ [periplasm] + Menaquinol 8 [cytosol] + Trimethylamine N-oxide [periplasm] => H2O [periplasm] + Menaquinone 8 [cytosol] + trimethylamine [periplasm]

29. Trimethylamine N-oxide reductase demethylmenaquinol 8 (extracellular), periplasmatic (TMAOR2epp)
   2-Demethylmenaquinol 8 [cytosol] + H+ [periplasm] + Trimethylamine N-oxide [periplasm] <=> 2-Demethylmenaquinone 8 [cytosol] + H2O [periplasm] + trimethylamine [periplasm]

30. Hydrogenase (Demethylmenaquinone-8: 2 protons) (HYD3), EC 1.12.99.6
   2-Demethylmenaquinone 8 + Hydrogen => 2-Demethylmenaquinol 8  (cytosol)
   Genes: (BB95_RS17710 or BB95_RS06605) and (BB95_RS17705 or BB95_RS06620)

31. Dimethyl sulfoxide reductase (Demethylmenaquinol 8) (DMSOR2), EC 1.8.5.3
   2-Demethylmenaquinol 8 + Dimethyl sulfoxide => 2-Demethylmenaquinone 8 + Dimethyl sulfide + H2O  (cytosol)
   Genes: (BB95_RS18210 or BB95_RS08740) and (BB95_RS18215 or BB95_RS08735) and (BB95_RS18205 or BB95_RS08745)

32. NADH dehydrogenase (demethylmenaquinone-8 & 0 protons) (NADH9), EC 1.6.5.3
   2-Demethylmenaquinone 8 + H+ + NADH => 2-Demethylmenaquinol 8 + NAD+  (cytosol)
   Genes: WP_001301763.1 or BB95_RS16400

33. Dimethyl sulfoxide reductase (2-demethylmenaquinone), periplasmatic (DMSORdmqpp)
   2-Demethylmenaquinol 8 [cytosol] + Dimethyl sulfoxide [periplasm] => 2-Demethylmenaquinone 8 [cytosol] + Dimethyl sulfide [periplasm] + H2O [periplasm]

34. Trimethylamine N-oxide reductase (demethylmenaquinol 8) (TMAOR2), EC 1.6.6.9
   2-Demethylmenaquinol 8 + H+ + Trimethylamine N-oxide => 2-Demethylmenaquinone 8 + H2O + trimethylamine  (cytosol)
   Genes: (BB95_RS18215 or BB95_RS08735) and (BB95_RS08740 or BB95_RS18210) and (BB95_RS18205 or BB95_RS08745)

35. NADH dehydrogenase (ubiquinone-8 ) (NADH5), EC 1.6.5.3
   H+ + NADH + Ubiquinone-8 => NAD+ + Ubiquinol-8  (cytosol)
   Genes: WP_001301763.1 or BB95_RS16400

36. NADH dehydrogenase (ubiquinone-8 & 3.5 protons), periplasmatic (NADH6pp)
   4.5 H+ [cytosol] + NADH [cytosol] + Ubiquinone-8 [cytosol] => 3.5 H+ [periplasm] + NAD+ [cytosol] + Ubiquinol-8 [cytosol]

37. Nitrate reductase (Ubiquinol-8), periplasmatic (NO3R1pp)
   2 H+ [cytosol] + Nitrate [cytosol] + Ubiquinol-8 [cytosol] => H2O [cytosol] + 2 H+ [periplasm] + Nitrite [cytosol] + Ubiquinone-8 [cytosol]

38. Respiratory nitrate reductase, periplasmic (Ubiquinol), periplasmatic (NO3rPuqpp)
   Nitrate [periplasm] + Ubiquinol-8 [cytosol] => H2O [periplasm] + Nitrite [periplasm] + Ubiquinone-8 [cytosol]

39. sn-glycerol 3-phosphate:quinone oxidoreductase (SNG3PQOR)
   Glycerol 3-phosphate + Chinone <=> Dihydroxyacetone phosphate + Hydroquinone  (cytosol)
   Genes: WP_000448121.1

Genes: BB95_RS08735, BB95_RS18215, BB95_RS08740, BB95_RS18210, BB95_RS18205, BB95_RS08745, WP_000055981.1, BB95_RS18020, BB95_RS18610, BB95_RS20155, WP_000796310.1, BB95_RS02255, WP_001287046.1, BB95_RS17710, BB95_RS06605, BB95_RS17705, BB95_RS06620, WP_001301763.1, BB95_RS16400, BB95_RS01430, WP_000448121.1